One subsystem of Path2Models BMID000000141835, a genome-scale metabolic model of Gallibacterium anatis (strain UMN179): 1 reaction.
The model assigns no subsystems; reactions are grouped by the KEGG pathway of their KEGG reaction, so a group may be only a fragment of its pathway. Arrows are two-way because the pipeline did not curate directions.

1. Protocatechuate:oxygen 3,4-oxidoreductase (decyclizing), EC 1.13.11.3
   2 H(+) + 3-carboxy-cis,cis-muconate(3-) <=> 3,4-dihydroxybenzoate + dioxygen  (intracellular)
   KEGG R01631

Subsystem: Polycyclic aromatic hydrocarbon degradation